Model Exported from COBRA Toolbox (emilpaulitz/PCM): MetaCyc:2-carboxy-1,4-naphthoquinol biosynthesis
Organism: an organism or community that the file does not name
11 reactions and 4 genes.

1. chorismate hydroxymutase, EC 5.4.4.2
   2 H+, proton + Chorismate + 2.85024 prot_Q9M9V6 -> Isochorismate  (chloroplast)
   Genes: At1g18870

2. chorismate hydroxymutase (reversible), EC 5.4.4.2
   Isochorismate + 9.62747 prot_Q9M9V6 -> 2 H+, proton + Chorismate  (chloroplast)
   Genes: At1g18870

3. chorismate hydroxymutase, EC 5.4.4.2
   2 H+, proton + Chorismate + 2.85887 prot_Q9S7H8 -> Isochorismate  (chloroplast)
   Genes: At1g74710

4. chorismate hydroxymutase (reversible), EC 5.4.4.2
   Isochorismate + 9.65664 prot_Q9S7H8 -> 2 H+, proton + Chorismate  (chloroplast)
   Genes: At1g74710

5. O-succinylbenzoate:CoA ligase (AMP-forming), EC 6.2.1.26
   Adenosine 5-triphosphate + 3 H+, proton + 2-Succinylbenzoate + CoA + 6.56457 prot_Q8VYJ1 -> Adenosine 5-monophosphate + Diphosphate, Pyrophosphate + 2-Succinylbenzoyl-CoA  (chloroplast)
   Genes: At1g30520
   Note: Imported from aragem model, gpr from Uniprot

6. 4-(2-carboxyphenyl)-4-oxobutanoyl-CoA dehydratase (cyclizing), EC 4.1.3.36
   2-Succinylbenzoyl-CoA + 0.447296 prot_standard -> H2O, water + 1,4-Dihydroxy-2-naphthoyl-CoA  (chloroplast)
   Note: Evidence and GPR from Uniprot or BRENDA

7. 1,4-dihydroxy-2-naphthoyl-CoA hydrolase, EC 3.1.2.28
   H2O, water + 1,4-Dihydroxy-2-naphthoyl-CoA + 0.447296 prot_standard -> 4 H+, proton + 1,4-Dihydroxy-2-naphthoate + CoA  (chloroplast)

8. 1,4-dihydroxy-2-naphthoyl-CoA hydrolase (reversible), EC 3.1.2.28
   4 H+, proton + 1,4-Dihydroxy-2-naphthoate + CoA + 0.447296 prot_standard -> H2O, water + 1,4-Dihydroxy-2-naphthoyl-CoA  (chloroplast)

9. 2-succinyl-5-enolpyruvyl-6-hydroxy-3-cyclohexene-1-carboxylate synthase, EC 2.2.1.9
   alpha-Ketoglutarate, 2-Oxoglutarate + 2 H+, proton + Isochorismate + 1056.57 prot_Q15KI9 -> 2-Succinyl-5-enolpyruvyl-6-hydroxy-3-cyclohexene-1-carboxylate + CO2, carbon dioxide  (chloroplast)
   Genes: At1g68890/At1g68900
   Note: Imported from aragem model, gpr from Uniprot

10. 2-succinyl-6-hydroxy-2,4-cyclohexadiene-1-carboxylate synthase, EC 4.2.99.20
   2-Succinyl-5-enolpyruvyl-6-hydroxy-3-cyclohexene-1-carboxylate + 0.316337 prot_Q15KI9 -> Pyruvate + H+, proton + (1R,6R)-6-Hydroxy-2-succinylcyclohexa-2,4-diene-1-carboxylate  (chloroplast)
   Genes: At1g68890/At1g68900
   Note: Imported from aragem model, gpr from Uniprot

11. (1R,6R)-6-hydroxy-2-succinylcyclohexa-2,4-diene-1-carboxylate hydrolyase (2-succinylbenzoate-forming), EC 4.2.1.113
   (1R,6R)-6-Hydroxy-2-succinylcyclohexa-2,4-diene-1-carboxylate + 0.433019 prot_Q15KI9 -> H2O, water + 2-Succinylbenzoate  (chloroplast)
   Genes: At1g68890/At1g68900
   Note: Imported from aragem model, gpr from Uniprot

Genes: At1g18870, At1g74710, At1g30520, At1g68890/At1g68900